4-sulfocatechol degradation in Brevundimonas naejangsanensis
Subsystem of Brevundimonas-naejangsanensis (paromita98/RECONSTRUCTION-OF-GENOME-SCALE-METABOLIC-MODEL), a genome-scale metabolic model of Brevundimonas naejangsanensis. It holds 3 reactions and 4 genes.

1. 3-oxoadipate:NAD+ oxidoreductase, EC 1.3.1.32
   H+ + NADH + Maleylacetate -> NAD + 3-Oxoadipate  (cytosol)
   Genes: NZ_CP032707_1_1326563_1327969 or NZ_CP032707_1_153547_152096 or NZ_CP032707_1_1634255_1632834 or NZ_CP032707_1_2027115_2025856
   KEGG R02988; MetaNetX MNXR107871

2. 3-oxoadipate:NADP+ oxidoreductase, EC 1.3.1.32
   H+ + NADPH + Maleylacetate -> NADP + 3-Oxoadipate  (cytosol)
   Genes: NZ_CP032707_1_1326563_1327969 or NZ_CP032707_1_153547_152096 or NZ_CP032707_1_1634255_1632834 or NZ_CP032707_1_2027115_2025856
   KEGG R02989; MetaNetX MNXR107872

3. maleylacetate reductase, EC 1.3.1.32
   H+ + NADH + 5-Methylmaleylacetate -> NAD + 2-Methyl-3-oxoadipate  (cytosol)
   Genes: NZ_CP032707_1_1326563_1327969 or NZ_CP032707_1_153547_152096 or NZ_CP032707_1_1634255_1632834 or NZ_CP032707_1_2027115_2025856